AGORA2 Salmonella enterica subsp enterica serovar Montevideo str IA 2010008286: Transport, periplasmatic (part 2 of 6)
Organism: Salmonella enterica subsp enterica serovar Montevideo str IA 2010008286
1074 reactions.

- Acetyl 4-Aminobenzoylglycine [extracellular space] <-> Acetyl 4-Aminobenzoylglycine [periplasm]. Acetyl 4-Aminobenzoylglycine diffusion extracellular to periplasm, no gene assigned.
- Acetate [extracellular space] <-> Acetate [periplasm]. acetate diffusion extracellular to periplasm, no gene assigned.
- Acetate [periplasm] <-> Acetate [cytosol]. acetate transporter, periplasmatic, no gene assigned.
- Adenine [extracellular space] <-> Adenine [periplasm]. Adenine diffusion extracellular to periplasm, no gene assigned.
- Adenosine [extracellular space] <-> Adenosine [periplasm]. Adenosine diffusion extracellular to periplasm, no gene assigned.
- Adenosine [periplasm] + H+ [periplasm] <-> Adenosine [cytosol] + H+ [cytosol]. Adenosine Transport Cnt3, periplasmatic, no gene assigned.
- Adenosylcobalamin [extracellular space] <-> Adenosylcobalamin [periplasm]. Adenosylcobalamin diffusion extracellular to periplasm, no gene assigned.
- Adenosylcobalamin [periplasm] + ATP [cytosol] + H2O [cytosol] -> Adenosylcobalamin [cytosol] + ADP [cytosol] + H+ [cytosol] + phosphate [cytosol]. Adenosylcobalamin transport via ABC system, periplasmatic, no gene assigned.
- Adenosylcobalamin [cytosol] -> Adenosylcobalamin [periplasm]. Release of B12 by SIMPle Diffusion, periplasmatic, no gene assigned.
- 2-Oxoglutarate [extracellular space] <-> 2-Oxoglutarate [periplasm]. 2-Oxoglutarate diffusion extracellular to periplasm, no gene assigned.
- 2-Oxoglutarate [periplasm] + H+ [periplasm] <-> 2-Oxoglutarate [cytosol] + H+ [cytosol]. 2-oxoglutarate reversible transport via symport, periplasmatic, no gene assigned.
- L-alanyl-L-aspartate [extracellular space] <-> L-alanyl-L-aspartate [periplasm]. L-alanyl-L-aspartate diffusion extracellular to periplasm, no gene assigned.
- L-alanyl-L-aspartate [periplasm] + ATP [cytosol] + H2O [cytosol] -> ADP [cytosol] + L-alanyl-L-aspartate [cytosol] + H+ [cytosol] + phosphate [cytosol]. L-alanyl-L-aspartate transport via ABC system, periplasmatic, no gene assigned.
- L-alanyl-L-glutamine [extracellular space] <-> L-alanyl-L-glutamine [periplasm]. L-alanyl-L-glutamine diffusion extracellular to periplasm, no gene assigned.
- L-alanyl-L-glutamine [periplasm] + ATP [cytosol] + H2O [cytosol] -> ADP [cytosol] + L-alanyl-L-glutamine [cytosol] + H+ [cytosol] + phosphate [cytosol]. L-alanyl-L-glutamine transport via ABC system, periplasmatic, no gene assigned.
- L-alanyl-L-glutamate [extracellular space] <-> L-alanyl-L-glutamate [periplasm]. L-alanyl-L-glutamate diffusion extracellular to periplasm, no gene assigned.
- L-alanyl-L-glutamate [periplasm] + ATP [cytosol] + H2O [cytosol] -> ADP [cytosol] + L-alanyl-L-glutamate [cytosol] + H+ [cytosol] + phosphate [cytosol]. L-alanyl-L-glutamate transport via ABC system, periplasmatic, no gene assigned.
- L-alanylglycine [extracellular space] <-> L-alanylglycine [periplasm]. L-alanylglycine diffusion extracellular to periplasm, no gene assigned.
- L-alanylglycine [periplasm] + ATP [cytosol] + H2O [cytosol] -> ADP [cytosol] + L-alanylglycine [cytosol] + H+ [cytosol] + phosphate [cytosol]. L-alanylglycine transport via ABC system, periplasmatic, no gene assigned.
- L-alanyl-L-histidine [extracellular space] <-> L-alanyl-L-histidine [periplasm]. L-alanyl-L-histidine diffusion extracellular to periplasm, no gene assigned.
- L-alanyl-L-histidine [periplasm] + ATP [cytosol] + H2O [cytosol] -> ADP [cytosol] + L-alanyl-L-histidine [cytosol] + H+ [cytosol] + phosphate [cytosol]. L-alanyl-L-histidine transport via ABC system, periplasmatic, no gene assigned.
- L-alanyl-L-leucine [extracellular space] <-> L-alanyl-L-leucine [periplasm]. L-alanyl-L-leucine diffusion extracellular to periplasm, no gene assigned.
- L-alanyl-L-leucine [periplasm] + ATP [cytosol] + H2O [cytosol] -> ADP [cytosol] + L-alanyl-L-leucine [cytosol] + H+ [cytosol] + phosphate [cytosol]. L-alanyl-L-leucine transport via ABC system, periplasmatic, no gene assigned.
- L-alanyl-L-threonine [extracellular space] <-> L-alanyl-L-threonine [periplasm]. L-alanyl-L-threonine diffusion extracellular to periplasm, no gene assigned.
- L-alanyl-L-threonine [periplasm] + ATP [cytosol] + H2O [cytosol] -> ADP [cytosol] + L-alanyl-L-threonine [cytosol] + H+ [cytosol] + phosphate [cytosol]. L-alanyl-L-threonine transport via ABC system, periplasmatic, no gene assigned.
- D-alanine [extracellular space] <-> D-alanine [periplasm]. D-alanine diffusion extracellular to periplasm, no gene assigned.
- D-alanine [periplasm] + H+ [periplasm] <-> D-alanine [cytosol] + H+ [cytosol]. D-Alanine Transport via Proton Symport, periplasmatic, no gene assigned.
- L-alanine [extracellular space] <-> L-alanine [periplasm]. L-alanine diffusion extracellular to periplasm, no gene assigned.
- L-alanine [periplasm] <-> L-alanine [cytosol]. Transport of Alanine via Pat4, periplasmatic, no gene assigned.
- L-alanine [periplasm] + H+ [periplasm] -> L-alanine [cytosol] + H+ [cytosol]. L-alanine transport in via proton symport, periplasmatic, no gene assigned.
- 4-Hydroxyalprazolam Glucuronide [extracellular space] <-> 4-Hydroxyalprazolam Glucuronide [periplasm]. 4-Hydroxyalprazolam Glucuronide diffusion extracellular to periplasm, no gene assigned.
- 4-Hydroxyalprazolam Glucuronide [periplasm] + H+ [periplasm] -> 4-Hydroxyalprazolam Glucuronide [cytosol] + H+ [cytosol]. Glucuronate transport in via proton symport 4-Hydroxyalprazolam Glucuronide, periplasmatic, no gene assigned.
- 4-Hydroxyalprazolam [cytosol] -> 4-Hydroxyalprazolam [periplasm]. beta-glucuronidase reaction product export 4-Hydroxyalprazolam, periplasmatic, no gene assigned.
- 4-Hydroxyalprazolam [extracellular space] <-> 4-Hydroxyalprazolam [periplasm]. 4-Hydroxyalprazolam diffusion extracellular to periplasm, no gene assigned.
- Alpha-Hydroxyalprazolam Glucuronide [extracellular space] <-> Alpha-Hydroxyalprazolam Glucuronide [periplasm]. Alpha-Hydroxyalprazolam Glucuronide diffusion extracellular to periplasm, no gene assigned.
- Alpha-Hydroxyalprazolam Glucuronide [periplasm] + H+ [periplasm] -> Alpha-Hydroxyalprazolam Glucuronide [cytosol] + H+ [cytosol]. Glucuronate transport in via proton symport Alpha-Hydroxyalprazolam Glucuronide, periplasmatic, no gene assigned.
- Alpha-Hydroxyalprazolam [cytosol] -> Alpha-Hydroxyalprazolam [periplasm]. beta-glucuronidase reaction product export Alpha-Hydroxyalprazolam, periplasmatic, no gene assigned.
- Alpha-Hydroxyalprazolam [extracellular space] <-> Alpha-Hydroxyalprazolam [periplasm]. Alpha-Hydroxyalprazolam diffusion extracellular to periplasm, no gene assigned.
- Desmethylalfentanil Glucuronide (AM14 Glucuronide) [extracellular space] <-> Desmethylalfentanil Glucuronide (AM14 Glucuronide) [periplasm]. Desmethylalfentanil Glucuronide (AM14 Glucuronide) diffusion extracellular to periplasm, no gene assigned.
- Desmethylalfentanil Glucuronide (AM14 Glucuronide) [periplasm] + H+ [periplasm] -> Desmethylalfentanil Glucuronide (AM14 Glucuronide) [cytosol] + H+ [cytosol]. Glucuronate transport in via proton symport Desmethylalfentanil Glucuronide (AM14 Glucuronide), periplasmatic, no gene assigned.
- Desmethylalfentanil (AM14) [cytosol] -> Desmethylalfentanil (AM14) [periplasm]. beta-glucuronidase reaction product export Desmethylalfentanil (AM14), periplasmatic, no gene assigned.
- Desmethylalfentanil (AM14) [extracellular space] <-> Desmethylalfentanil (AM14) [periplasm]. Desmethylalfentanil (AM14) diffusion extracellular to periplasm, no gene assigned.
- AM1c (cyclosporine) [cytosol] -> AM1c (cyclosporine) [periplasm]. beta-glucuronidase reaction product export AM1c (cyclosporine), periplasmatic, no gene assigned.
- AM1c (cyclosporine) [extracellular space] <-> AM1c (cyclosporine) [periplasm]. AM1c (cyclosporine) diffusion extracellular to periplasm, no gene assigned.
- AM1c-glucuronide (cyclosporine) [extracellular space] <-> AM1c-glucuronide (cyclosporine) [periplasm]. AM1c-glucuronide (cyclosporine) diffusion extracellular to periplasm, no gene assigned.
- AM1c-glucuronide (cyclosporine) [periplasm] + H+ [periplasm] -> AM1c-glucuronide (cyclosporine) [cytosol] + H+ [cytosol]. Glucuronate transport in via proton symport AM1c-glucuronide (cyclosporine), periplasmatic, no gene assigned.
- N-(4-Hydroxyphenyl)Propanamide Glucuronide (AM5 Glucuronide) [extracellular space] <-> N-(4-Hydroxyphenyl)Propanamide Glucuronide (AM5 Glucuronide) [periplasm]. N-(4-Hydroxyphenyl)Propanamide Glucuronide (AM5 Glucuronide) diffusion extracellular to periplasm, no gene assigned.
- N-(4-Hydroxyphenyl)Propanamide Glucuronide (AM5 Glucuronide) [periplasm] + H+ [periplasm] -> N-(4-Hydroxyphenyl)Propanamide Glucuronide (AM5 Glucuronide) [cytosol] + H+ [cytosol]. Glucuronate transport in via proton symport N-(4-Hydroxyphenyl)Propanamide Glucuronide (AM5 Glucuronide), periplasmatic, no gene assigned.
- N-(4-Hydroxyphenyl)Propanamide (AM5) [cytosol] -> N-(4-Hydroxyphenyl)Propanamide (AM5) [periplasm]. beta-glucuronidase reaction product export N-(4-Hydroxyphenyl)Propanamide (AM5), periplasmatic, no gene assigned.
- N-(4-Hydroxyphenyl)Propanamide (AM5) [extracellular space] <-> N-(4-Hydroxyphenyl)Propanamide (AM5) [periplasm]. N-(4-Hydroxyphenyl)Propanamide (AM5) diffusion extracellular to periplasm, no gene assigned.
- Desmethylnoralfentanil Glucuronide (AM6 Glucuronide) [extracellular space] <-> Desmethylnoralfentanil Glucuronide (AM6 Glucuronide) [periplasm]. Desmethylnoralfentanil Glucuronide (AM6 Glucuronide) diffusion extracellular to periplasm, no gene assigned.
- Desmethylnoralfentanil Glucuronide (AM6 Glucuronide) [periplasm] + H+ [periplasm] -> Desmethylnoralfentanil Glucuronide (AM6 Glucuronide) [cytosol] + H+ [cytosol]. Glucuronate transport in via proton symport Desmethylnoralfentanil Glucuronide (AM6 Glucuronide), periplasmatic, no gene assigned.
- Desmethylnoralfentanil (AM6) [cytosol] -> Desmethylnoralfentanil (AM6) [periplasm]. beta-glucuronidase reaction product export Desmethylnoralfentanil (AM6), periplasmatic, no gene assigned.
- Desmethylnoralfentanil (AM6) [extracellular space] <-> Desmethylnoralfentanil (AM6) [periplasm]. Desmethylnoralfentanil (AM6) diffusion extracellular to periplasm, no gene assigned.
- Carboxylamiodarone Glucuronide (M19) [extracellular space] <-> Carboxylamiodarone Glucuronide (M19) [periplasm]. Carboxylamiodarone Glucuronide (M19) diffusion extracellular to periplasm, no gene assigned.
- Carboxylamiodarone Glucuronide (M19) [periplasm] + H+ [periplasm] -> Carboxylamiodarone Glucuronide (M19) [cytosol] + H+ [cytosol]. Glucuronate transport in via proton symport Carboxylamiodarone Glucuronide (M19), periplasmatic, no gene assigned.
- Carboxylamiodarone (M12) [cytosol] -> Carboxylamiodarone (M12) [periplasm]. beta-glucuronidase reaction product export Carboxylamiodarone (M12), periplasmatic, no gene assigned.
- Carboxylamiodarone (M12) [extracellular space] <-> Carboxylamiodarone (M12) [periplasm]. Carboxylamiodarone (M12) diffusion extracellular to periplasm, no gene assigned.
- Amiodarone Glucuronide (M16) [extracellular space] <-> Amiodarone Glucuronide (M16) [periplasm]. Amiodarone Glucuronide (M16) diffusion extracellular to periplasm, no gene assigned.
- Amiodarone Glucuronide (M16) [periplasm] + H+ [periplasm] -> Amiodarone Glucuronide (M16) [cytosol] + H+ [cytosol]. Glucuronate transport in via proton symport Amiodarone Glucuronide (M16), periplasmatic, no gene assigned.
- Amiodarone [cytosol] -> Amiodarone [periplasm]. beta-glucuronidase reaction product export Amiodarone, periplasmatic, no gene assigned.
- Amiodarone [extracellular space] <-> Amiodarone [periplasm]. Amiodarone diffusion extracellular to periplasm, no gene assigned.
- Amantadine M6 Glucuronide [extracellular space] <-> Amantadine M6 Glucuronide [periplasm]. Amantadine M6 Glucuronide diffusion extracellular to periplasm, no gene assigned.
- Amantadine M6 Glucuronide [periplasm] + H+ [periplasm] -> Amantadine M6 Glucuronide [cytosol] + H+ [cytosol]. Glucuronate transport in via proton symport Amantadine M6 Glucuronide, periplasmatic, no gene assigned.
- Oxidation Product Of M3 M6 [cytosol] -> Oxidation Product Of M3 M6 [periplasm]. beta-glucuronidase reaction product export Oxidation Product Of M3 M6, periplasmatic, no gene assigned.
- Oxidation Product Of M3 M6 [extracellular space] <-> Oxidation Product Of M3 M6 [periplasm]. Oxidation Product Of M3 M6 diffusion extracellular to periplasm, no gene assigned.
- 4-Aminobenzoylglycine Glucuronide [extracellular space] <-> 4-Aminobenzoylglycine Glucuronide [periplasm]. 4-Aminobenzoylglycine Glucuronide diffusion extracellular to periplasm, no gene assigned.
- 4-Aminobenzoylglycine Glucuronide [periplasm] + H+ [periplasm] -> 4-Aminobenzoylglycine Glucuronide [cytosol] + H+ [cytosol]. Glucuronate transport in via proton symport 4-Aminobenzoylglycine Glucuronide, periplasmatic, no gene assigned.
- 4-Aminobenzoylglycine [cytosol] -> 4-Aminobenzoylglycine [periplasm]. beta-glucuronidase reaction product export 4-Aminobenzoylglycine, periplasmatic, no gene assigned.
- 4-Aminobenzoylglycine [extracellular space] <-> 4-Aminobenzoylglycine [periplasm]. 4-Aminobenzoylglycine diffusion extracellular to periplasm, no gene assigned.
- 7-Amino Nitrozepam [extracellular space] <-> 7-Amino Nitrozepam [periplasm]. 7-Amino Nitrozepam diffusion extracellular to periplasm, no gene assigned.
- L-arabinose [extracellular space] <-> L-arabinose [periplasm]. L-arabinose diffusion extracellular to periplasm, no gene assigned.
- L-arabinose [periplasm] + ATP [cytosol] + H2O [cytosol] -> ADP [cytosol] + L-arabinose [cytosol] + H+ [cytosol] + phosphate [cytosol]. L-arabinose transport via ABC system, periplasmatic (EC 3.6.3.17), no gene assigned.
- Arbutin [extracellular space] <-> Arbutin [periplasm]. Arbutin diffusion extracellular to periplasm, no gene assigned.
- Arbutin [periplasm] + Phosphoenolpyruvate [cytosol] -> Arbutin 6-phosphate [cytosol] + Pyruvate [cytosol]. arbutin transport via PEP:Pyr PTS, periplasmatic, no gene assigned.
- L-arginine [extracellular space] <-> L-arginine [periplasm]. L-arginine diffusion extracellular to periplasm, no gene assigned.
- L-arginine [periplasm] + Ornithine [cytosol] <-> L-arginine [cytosol] + Ornithine [periplasm]. Y+Lat2 Utilized Transport, periplasmatic, no gene assigned.
- ATP [cytosol] + H2O [cytosol] + Ornithine [periplasm] -> ADP [cytosol] + H+ [cytosol] + Ornithine [cytosol] + phosphate [cytosol]. ornithine transport via ABC system, periplasmatic (EC 3.6.3.21), no gene assigned.
- H+ [periplasm] + Ornithine [periplasm] <-> H+ [cytosol] + Ornithine [cytosol]. orntithine reversible transport in via proton symport, periplasmatic, no gene assigned.
- Ornithine [cytosol] + Putrescine [periplasm] <-> Ornithine [periplasm] + Putrescine [cytosol]. putrescine/ornithine antiporter, periplasmatic, no gene assigned.
- Ornithine [extracellular space] <-> Ornithine [periplasm]. Ornithine diffusion extracellular to periplasm, no gene assigned.
- L-aspartate [extracellular space] <-> L-aspartate [periplasm]. L-aspartate diffusion extracellular to periplasm, no gene assigned.
- L-aspartate [periplasm] + ATP [cytosol] + H2O [cytosol] -> ADP [cytosol] + L-aspartate [cytosol] + H+ [cytosol] + phosphate [cytosol]. L-aspartate transport via ABC system, periplasmatic (EC 3.6.3.21), no gene assigned.
- L-aspartate [periplasm] + 2 H+ [periplasm] -> L-aspartate [cytosol] + 2 H+ [cytosol]. Aspartate transport via proton symport (2 H) irreversible, periplasmatic, no gene assigned.
- L-aspartate [periplasm] + 3 H+ [periplasm] -> L-aspartate [cytosol] + 3 H+ [cytosol]. L-asparate transport via proton symport (3 H), periplasmatic, no gene assigned.
- atorvastatin-acid [cytosol] -> atorvastatin-acid [periplasm]. beta-glucuronidase reaction product export atorvastatin-acid, periplasmatic, no gene assigned.
- atorvastatin-acid [extracellular space] <-> atorvastatin-acid [periplasm]. atorvastatin-acid diffusion extracellular to periplasm, no gene assigned.
- atorvastatin-acyl-glucuronide / G2 [extracellular space] <-> atorvastatin-acyl-glucuronide / G2 [periplasm]. atorvastatin-acyl-glucuronide / G2 diffusion extracellular to periplasm, no gene assigned.
- atorvastatin-acyl-glucuronide / G2 [periplasm] + H+ [periplasm] -> atorvastatin-acyl-glucuronide / G2 [cytosol] + H+ [cytosol]. Glucuronate transport in via proton symport atorvastatin-acyl-glucuronide / G2, periplasmatic, no gene assigned.
- atorvastatin-ether-glucuronide -G1 [extracellular space] <-> atorvastatin-ether-glucuronide -G1 [periplasm]. atorvastatin-ether-glucuronide -G1 diffusion extracellular to periplasm, no gene assigned.
- atorvastatin-ether-glucuronide -G1 [periplasm] + H+ [periplasm] -> atorvastatin-ether-glucuronide -G1 [cytosol] + H+ [cytosol]. Glucuronate transport in via proton symport atorvastatin-ether-glucuronide -G1, periplasmatic, no gene assigned.
- atorvastatin-lactone-ether-glucuronide / G3 [extracellular space] <-> atorvastatin-lactone-ether-glucuronide / G3 [periplasm]. atorvastatin-lactone-ether-glucuronide / G3 diffusion extracellular to periplasm, no gene assigned.
- atorvastatin-lactone-ether-glucuronide / G3 [periplasm] + H+ [periplasm] -> atorvastatin-lactone-ether-glucuronide / G3 [cytosol] + H+ [cytosol]. Glucuronate transport in via proton symport atorvastatin-lactone-ether-glucuronide / G3, periplasmatic, no gene assigned.
- atorvastatin-lactone [cytosol] -> atorvastatin-lactone [periplasm]. beta-glucuronidase reaction product export atorvastatin-lactone, periplasmatic, no gene assigned.
- atorvastatin-lactone [extracellular space] <-> atorvastatin-lactone [periplasm]. atorvastatin-lactone diffusion extracellular to periplasm, no gene assigned.
- (R)-3-hydroxybutyrate [extracellular space] <-> (R)-3-hydroxybutyrate [periplasm]. (R)-3-hydroxybutyrate diffusion extracellular to periplasm, no gene assigned.
- (R)-3-hydroxybutyrate [periplasm] <-> (R)-3-hydroxybutyrate [cytosol]. Transport of (R)-3-hydroxybutanoate [extraorganism-cytosol](passive), periplasmatic, no gene assigned.
- Bis-(P-Hydroxy-Phenyl)-Pyridyl-2-Methane Glucuronide [extracellular space] <-> Bis-(P-Hydroxy-Phenyl)-Pyridyl-2-Methane Glucuronide [periplasm]. Bis-(P-Hydroxy-Phenyl)-Pyridyl-2-Methane Glucuronide diffusion extracellular to periplasm, no gene assigned.
- Bis-(P-Hydroxy-Phenyl)-Pyridyl-2-Methane Glucuronide [periplasm] + H+ [periplasm] -> Bis-(P-Hydroxy-Phenyl)-Pyridyl-2-Methane Glucuronide [cytosol] + H+ [cytosol]. Glucuronate transport in via proton symport Bis-(P-Hydroxy-Phenyl)-Pyridyl-2-Methane Glucuronide, periplasmatic, no gene assigned.
- (Bis-(P-Hydroxyphenyl)-Pyridyl-2-Methane [cytosol] -> (Bis-(P-Hydroxyphenyl)-Pyridyl-2-Methane [periplasm]. beta-glucuronidase reaction product export (Bis-(P-Hydroxyphenyl)-Pyridyl-2-Methane, periplasmatic, no gene assigned.
- (Bis-(P-Hydroxyphenyl)-Pyridyl-2-Methane [extracellular space] <-> (Bis-(P-Hydroxyphenyl)-Pyridyl-2-Methane [periplasm]. (Bis-(P-Hydroxyphenyl)-Pyridyl-2-Methane diffusion extracellular to periplasm, no gene assigned.
- BILR 355 [cytosol] -> BILR 355 [periplasm]. beta-glucuronidase reaction product export BILR 355, periplasmatic, no gene assigned.
- BILR 355 [extracellular space] <-> BILR 355 [periplasm]. BILR 355 diffusion extracellular to periplasm, no gene assigned.
- BILR M10 [extracellular space] <-> BILR M10 [periplasm]. BILR M10 diffusion extracellular to periplasm, no gene assigned.
- BILR M10 [periplasm] + H+ [periplasm] -> BILR M10 [cytosol] + H+ [cytosol]. Glucuronate transport in via proton symport BILR M10, periplasmatic, no gene assigned.
- BILR M12 [extracellular space] <-> BILR M12 [periplasm]. BILR M12 diffusion extracellular to periplasm, no gene assigned.
- BILR M12 [periplasm] + H+ [periplasm] -> BILR M12 [cytosol] + H+ [cytosol]. Glucuronate transport in via proton symport BILR M12, periplasmatic, no gene assigned.
- BILR M14 [cytosol] -> BILR M14 [periplasm]. beta-glucuronidase reaction product export BILR M14, periplasmatic, no gene assigned.
- BILR M14 [extracellular space] <-> BILR M14 [periplasm]. BILR M14 diffusion extracellular to periplasm, no gene assigned.
- BILR M15 [extracellular space] <-> BILR M15 [periplasm]. BILR M15 diffusion extracellular to periplasm, no gene assigned.
- BILR M15 [periplasm] + H+ [periplasm] -> BILR M15 [cytosol] + H+ [cytosol]. Glucuronate transport in via proton symport BILR M15, periplasmatic, no gene assigned.
- BILR M16 [extracellular space] <-> BILR M16 [periplasm]. BILR M16 diffusion extracellular to periplasm, no gene assigned.
- BILR M16 [periplasm] + H+ [periplasm] -> BILR M16 [cytosol] + H+ [cytosol]. Glucuronate transport in via proton symport BILR M16, periplasmatic, no gene assigned.
- BILR M7 [cytosol] -> BILR M7 [periplasm]. beta-glucuronidase reaction product export BILR M7, periplasmatic, no gene assigned.
- BILR M7 [extracellular space] <-> BILR M7 [periplasm]. BILR M7 diffusion extracellular to periplasm, no gene assigned.
- Bosentan Glucuronide [extracellular space] <-> Bosentan Glucuronide [periplasm]. Bosentan Glucuronide diffusion extracellular to periplasm, no gene assigned.
- Bosentan Glucuronide [periplasm] + H+ [periplasm] -> Bosentan Glucuronide [cytosol] + H+ [cytosol]. Glucuronate transport in via proton symport Bosentan Glucuronide, periplasmatic, no gene assigned.
- Bosentan [cytosol] -> Bosentan [periplasm]. beta-glucuronidase reaction product export Bosentan, periplasmatic, no gene assigned.
- Bosentan [extracellular space] <-> Bosentan [periplasm]. Bosentan diffusion extracellular to periplasm, no gene assigned.
- Benzamide [periplasm] + H+ [periplasm] <-> Benzamide [cytosol] + H+ [cytosol]. Benzamide transport via proton symport, periplasm, no gene assigned.
- Benzoic Acid Glucuronide [extracellular space] <-> Benzoic Acid Glucuronide [periplasm]. Benzoic Acid Glucuronide diffusion extracellular to periplasm, no gene assigned.
- Benzoic Acid Glucuronide [periplasm] + H+ [periplasm] -> Benzoic Acid Glucuronide [cytosol] + H+ [cytosol]. Glucuronate transport in via proton symport Benzoic Acid Glucuronide, periplasmatic, no gene assigned.
- benzoate [cytosol] -> benzoate [periplasm]. beta-glucuronidase reaction product export Benzoate, periplasmatic, no gene assigned.
- benzoate [extracellular space] <-> benzoate [periplasm]. benzoate diffusion extracellular to periplasm, no gene assigned.
- calcium(2+) [extracellular space] <-> calcium(2+) [periplasm]. calcium(2+) diffusion extracellular to periplasm (EC 3.6.3.8), no gene assigned.
- calcium(2+) [periplasm] + H+ [cytosol] -> calcium(2+) [cytosol] + H+ [periplasm]. Calcium transport via proton antiport, irreversible, periplasmatic, no gene assigned.
- S-carboxy ibuprofen glucuronide [extracellular space] <-> S-carboxy ibuprofen glucuronide [periplasm]. S-carboxy ibuprofen glucuronide diffusion extracellular to periplasm, no gene assigned.
- S-carboxy ibuprofen glucuronide [periplasm] + H+ [periplasm] -> S-carboxy ibuprofen glucuronide [cytosol] + H+ [cytosol]. Glucuronate transport in via proton symport (in),S-carboxy ibuprofen glucuronide, periplasmatic, no gene assigned.
- S-carboxy ibuprofen [cytosol] -> S-carboxy ibuprofen [periplasm]. beta-glucuronidase reaction product export,S-carboxy ibuprofen, periplasmatic, no gene assigned.
- S-carboxy ibuprofen [extracellular space] <-> S-carboxy ibuprofen [periplasm]. S-carboxy ibuprofen diffusion extracellular to periplasm, no gene assigned.
- Cob(I)alamin [extracellular space] <-> Cob(I)alamin [periplasm]. Cob(I)alamin diffusion extracellular to periplasm, no gene assigned.
- ATP [cytosol] + Cob(I)alamin [periplasm] + H2O [cytosol] -> ADP [cytosol] + Cob(I)alamin [cytosol] + H+ [cytosol] + phosphate [cytosol]. Cob(1)alamin transport via ABC system, periplasmatic (EC 3.6.3.33), no gene assigned.
- Cob(I)alamin [cytosol] -> Cob(I)alamin [periplasm]. Cobalamin secretion, periplasmatic, no gene assigned.
- Cob(II)alamin [extracellular space] <-> Cob(II)alamin [periplasm]. Cob(II)alamin diffusion extracellular to periplasm, no gene assigned.
- ATP [cytosol] + Cob(II)alamin [periplasm] + H2O [cytosol] -> ADP [cytosol] + Cob(II)alamin [cytosol] + H+ [cytosol] + phosphate [cytosol]. Cob(II)alamin transport via ABC system, periplasmatic, no gene assigned.
- Carbamazepine Glucuronide [extracellular space] <-> Carbamazepine Glucuronide [periplasm]. Carbamazepine Glucuronide diffusion extracellular to periplasm, no gene assigned.
- Carbamazepine Glucuronide [periplasm] + H+ [periplasm] -> Carbamazepine Glucuronide [cytosol] + H+ [cytosol]. Glucuronate transport in via proton symport Carbamazepine Glucuronide, periplasmatic, no gene assigned.
- Carbamazepine [cytosol] -> Carbamazepine [periplasm]. beta-glucuronidase reaction product export Carbamazepine, periplasmatic, no gene assigned.
- Carbamazepine [extracellular space] <-> Carbamazepine [periplasm]. Carbamazepine diffusion extracellular to periplasm, no gene assigned.
- ATP [cytosol] + Cadmium [cytosol] + H2O [cytosol] -> ADP [cytosol] + Cadmium [periplasm] + H+ [cytosol] + phosphate [cytosol]. cadmium transport out via ABC system, periplasmatic, no gene assigned.
- Cadmium [extracellular space] <-> Cadmium [periplasm]. Cadmium diffusion extracellular to periplasm, no gene assigned.
- CD6168 Glucuronide [extracellular space] <-> CD6168 Glucuronide [periplasm]. CD6168 Glucuronide diffusion extracellular to periplasm, no gene assigned.
- CD6168 Glucuronide [periplasm] + H+ [periplasm] -> CD6168 Glucuronide [cytosol] + H+ [cytosol]. Glucuronate transport in via proton symport CD6168 Glucuronide, periplasmatic, no gene assigned.
- CD6168 [cytosol] -> CD6168 [periplasm]. beta-glucuronidase reaction product export CD6168, periplasmatic, no gene assigned.
- CD6168 [extracellular space] <-> CD6168 [periplasm]. CD6168 diffusion extracellular to periplasm, no gene assigned.
- L-cysteinylglycine [extracellular space] <-> L-cysteinylglycine [periplasm]. L-cysteinylglycine diffusion extracellular to periplasm, no gene assigned.
- ATP [cytosol] + L-cysteinylglycine [periplasm] + H2O [cytosol] -> ADP [cytosol] + L-cysteinylglycine [cytosol] + H+ [cytosol] + phosphate [cytosol]. L-cysteinylglycine transport via ABC system, periplasmatic, no gene assigned.
- Chloramphenicol 3-Glucuronide [extracellular space] <-> Chloramphenicol 3-Glucuronide [periplasm]. Chloramphenicol 3-Glucuronide diffusion extracellular to periplasm, no gene assigned.
- Chloramphenicol 3-Glucuronide [periplasm] + H+ [periplasm] -> Chloramphenicol 3-Glucuronide [cytosol] + H+ [cytosol]. Glucuronate transport in via proton symport Chloramphenicol 3-Glucuronide, periplasmatic, no gene assigned.
- Chloramphenicol [cytosol] -> Chloramphenicol [periplasm]. beta-glucuronidase reaction product export Chloramphenicol, periplasmatic, no gene assigned.
- Chloramphenicol [extracellular space] <-> Chloramphenicol [periplasm]. Chloramphenicol diffusion extracellular to periplasm, no gene assigned.
- Citrate [extracellular space] <-> Citrate [periplasm]. Citrate diffusion extracellular to periplasm, no gene assigned.
- Citrate [periplasm] + H+ [periplasm] -> Citrate [cytosol] + H+ [cytosol]. citrate transport in via proton symport, periplasmatic, no gene assigned.
- Citrate [periplasm] + Succinate [cytosol] <-> Citrate [cytosol] + Succinate [periplasm]. Citrate transport via succinate antiport, periplasmatic, no gene assigned.
- 2 H+ [periplasm] + Succinate [periplasm] -> 2 H+ [cytosol] + Succinate [cytosol]. succinate transport via proton symport (2 H), periplasmatic, no gene assigned.
- Succinate [cytosol] <-> Succinate [periplasm]. Succinate transport via diffusion, periplasmatic, no gene assigned.
- 3 H+ [periplasm] + Succinate [periplasm] -> 3 H+ [cytosol] + Succinate [cytosol]. Succintate transport via proton symport (3 H), periplasmatic, no gene assigned.
- Succinate [extracellular space] <-> Succinate [periplasm]. Succinate diffusion extracellular to periplasm, no gene assigned.
- Carboxycelecoxib Glucuronide [extracellular space] <-> Carboxycelecoxib Glucuronide [periplasm]. Carboxycelecoxib Glucuronide diffusion extracellular to periplasm, no gene assigned.
- Carboxycelecoxib Glucuronide [periplasm] + H+ [periplasm] -> Carboxycelecoxib Glucuronide [cytosol] + H+ [cytosol]. Glucuronate transport in via proton symport Carboxycelecoxib Glucuronide, periplasmatic, no gene assigned.
- Carboxycelecoxib [cytosol] -> Carboxycelecoxib [periplasm]. beta-glucuronidase reaction product export Carboxycelecoxib, periplasmatic, no gene assigned.
- Carboxycelecoxib [extracellular space] <-> Carboxycelecoxib [periplasm]. Carboxycelecoxib diffusion extracellular to periplasm, no gene assigned.
- Celecoxib Glucuronide [extracellular space] <-> Celecoxib Glucuronide [periplasm]. Celecoxib Glucuronide diffusion extracellular to periplasm, no gene assigned.
- Celecoxib Glucuronide [periplasm] + H+ [periplasm] -> Celecoxib Glucuronide [cytosol] + H+ [cytosol]. Glucuronate transport in via proton symport Celecoxib Glucuronide, periplasmatic, no gene assigned.
- Celecoxib [cytosol] -> Celecoxib [periplasm]. beta-glucuronidase reaction product export Celecoxib, periplasmatic, no gene assigned.
- Celecoxib [extracellular space] <-> Celecoxib [periplasm]. Celecoxib diffusion extracellular to periplasm, no gene assigned.
- Clopidogrel Carboxylic Acid [cytosol] -> Clopidogrel Carboxylic Acid [periplasm]. beta-glucuronidase reaction product export Clopidogrel Carboxylic Acid, periplasmatic, no gene assigned.
- Clopidogrel Carboxylic Acid [extracellular space] <-> Clopidogrel Carboxylic Acid [periplasm]. Clopidogrel Carboxylic Acid diffusion extracellular to periplasm, no gene assigned.
- Clopidogrel Acyl-Beta-D-Glucuronide [extracellular space] <-> Clopidogrel Acyl-Beta-D-Glucuronide [periplasm]. Clopidogrel Acyl-Beta-D-Glucuronide diffusion extracellular to periplasm, no gene assigned.
- Clopidogrel Acyl-Beta-D-Glucuronide [periplasm] + H+ [periplasm] -> Clopidogrel Acyl-Beta-D-Glucuronide [cytosol] + H+ [cytosol]. Glucuronate transport in via proton symport Clopidogrel Acyl-Beta-D-Glucuronide, periplasmatic, no gene assigned.
- Chloride [extracellular space] <-> Chloride [periplasm]. Chloride diffusion extracellular to periplasm, no gene assigned.
- Chloride [periplasm] <-> Chloride [cytosol]. Major Facilitator(MFS) TCDB:2.A.1.14.6, periplasmatic, no gene assigned.
- CO2 [extracellular space] <-> CO2 [periplasm]. carbon dioxide diffusion extracellular to periplasm, no gene assigned.
- CO2 [periplasm] <-> CO2 [cytosol]. CO2 Transporter via Diffusion, periplasmatic, no gene assigned.
- Co2+ [extracellular space] <-> Co2+ [periplasm]. Co2+ diffusion extracellular to periplasm, no gene assigned.
- Co2+ [cytosol] <-> Co2+ [periplasm]. cobalt transport in/out via permease (no H+), periplasmatic, no gene assigned.
- L-Carnitine [extracellular space] <-> L-Carnitine [periplasm]. L-Carnitine diffusion extracellular to periplasm, no gene assigned.
- L-Carnitine [periplasm] + gamma-butyrobetaine [cytosol] <-> L-Carnitine [cytosol] + gamma-butyrobetaine [periplasm]. Carnitine/butyrobetaine antiporter, periplasmatic, no gene assigned.
- gamma-butyrobetaine [extracellular space] <-> gamma-butyrobetaine [periplasm]. gamma-butyrobetaine diffusion extracellular to periplasm, no gene assigned.
- cerivastatin-M1 [cytosol] -> cerivastatin-M1 [periplasm]. beta-glucuronidase reaction product export cerivastatin-M1, periplasmatic, no gene assigned.
- cerivastatin-M1 [extracellular space] <-> cerivastatin-M1 [periplasm]. cerivastatin-M1 diffusion extracellular to periplasm, no gene assigned.
- cerivastatin-M23 [cytosol] -> cerivastatin-M23 [periplasm]. beta-glucuronidase reaction product export cerivastatin-M23, periplasmatic, no gene assigned.
- cerivastatin-M23 [extracellular space] <-> cerivastatin-M23 [periplasm]. cerivastatin-M23 diffusion extracellular to periplasm, no gene assigned.